Lipopolysaccharide biosynthesis in Helicobacter pylori NQ4099
Subsystem of AGORA2 Helicobacter pylori NQ4099, a genome-scale metabolic model of Helicobacter pylori NQ4099, version 2.01. It holds 31 reactions and 21 genes.
Reactions are grouped by the subsystem they have in other AGORA2 strains.

reaction | equation | compartment | EC | gene rule | PMID
KDOPSr: 3-deoxy-D-manno-octulosonic-acid 8-phosphate synthease, reversible | D-Arabinose 5-phosphate + H2O + Phosphoenolpyruvate <-> 3-Deoxy-D-manno-octulosonate 8-phosphate + phosphate | cytoplasm | 2.5.1.55 | AYS69_RS00465 | -
KDOPP: 3-deoxy-manno-octulosonate-8-phosphatase | H2O + 3-Deoxy-D-manno-octulosonate 8-phosphate -> 3-Deoxy-D-manno-2-octulosonate + phosphate | cytoplasm | 3.1.3.45 | WP_000593777.1 or AYS69_RS00360 | -
KDOCT2: 3-deoxy-manno-octulosonate cytidylyltransferase | CTP + 3-Deoxy-D-manno-2-octulosonate -> CMP-3-deoxy-D-manno-octulosonate + Diphosphate | cytoplasm | 2.7.7.38 | AYS69_RS01950 or WP_000656889.1 or AYS69_RS01645 | -
CDOSKT: 3-deoxy-D-manno-octulosonic acid transferase | CMP-3-deoxy-D-manno-octulosonate + KDO-lipid IV(A) <-> CMP + H+ + KDO(2)-lipid IV(A) | cytoplasm | 2.4.99.13 | - | -
EDTXS1: Endotoxin Synthesis (lauroyl transferase) | Dodecanoyl-ACP (n-C12:0ACP) + KDO(2)-lipid IV(A) -> acyl carrier protein + KDO(2)-lipid IV(A) with laurate | cytoplasm | 2.3.1.- | AYS69_RS02200 | -
EDTXS2: Endotoxin Synthesis (myristoyl transferase) | KDO(2)-lipid IV(A) with laurate + Myristoyl-ACP (n-C14:0ACP) -> acyl carrier protein + KDO(2)-lipid (A) | cytoplasm | 2.3.1.- | - | -
HEPT1: heptosyltransferase I (LPS core synthesis) | ADP-L-glycero-D-manno-heptose + KDO(2)-lipid (A) -> ADP + H+ + heptosyl-kdo2-lipidA | cytoplasm | 2.4.1.- | AYS69_RS02195 or WP_000684247.1 | -
HEPT2: heptosyltransferase II (LPS core synthesis) | ADP-L-glycero-D-manno-heptose + heptosyl-kdo2-lipidA -> ADP + H+ + heptosyl-heptosyl-kdo2-lipidA | cytoplasm | 2.4.1.- | AYS69_RS06480 or AYS69_RS06970 or AYS69_RS06995 | -
HEPK1: LPS heptose kinase I (LPS core synthesis) | ATP + heptosyl-heptosyl-kdo2-lipidA -> ADP + H+ + phospho-heptosyl-heptosyl-kdo2-lipidA | cytoplasm | 2.7.1.166 | - | -
HEPT3: heptosyltransferase III (LPS core synthesis) | ADP-L-glycero-D-manno-heptose + phospho-heptosyl-heptosyl-kdo2-lipidA -> ADP + H+ + heptosyl-phospho-heptosyl-heptosyl-kdo2-lipidA | cytoplasm | 2.4.1.- | - | -
HEPK2: LPS heptose kinase II (LPS core synthesis) | ATP + heptosyl-phospho-heptosyl-heptosyl-kdo2-lipidA -> ADP + H+ + phospho-heptosyl-phospho-heptosyl-heptosyl-kdo2-lipidA | cytoplasm | 2.7.1.167 | - | -
MOAT3C: 3-deoxy-D-manno-octulosonic acid transferase III (LPS core biosynthesis) | CMP-3-deoxy-D-manno-octulosonate + phospho-heptosyl-phospho-heptosyl-heptosyl-kdo2-lipidA -> CMP + H+ + kdo-phospho-heptosyl-phospho-heptosyl-heptosyl-kdo2-lipidA | cytoplasm | 2.4.99.12 | - | -
RHAT1: rhamnosyltransferase I (LPS core biosynthesis) | dTDP-L-rhamnose + kdo-phospho-heptosyl-phospho-heptosyl-heptosyl-kdo2-lipidA -> dTDP + H+ + inner core oligosaccharide lipid A (E coli) | cytoplasm | 2.4.1.- | - | -
GLCTR1: glucosyltransferase I (LPS core synthesis) | inner core oligosaccharide lipid A (E coli) + UDPglucose -> glucosyl-inner core oligosaccharide lipid A + H+ + UDP | cytoplasm | 2.4.1.- | - | -
GALT1: galactosyltransferase I (LPS core synthesis) | glucosyl-inner core oligosaccharide lipid A + UDPglucose -> galactosyl-glucosyl-inner core oligosaccharide lipid A + H+ + UDP | cytoplasm | 2.4.1.- | - | -
GLCTR2: glucosyltransferase II (LPS core synthesis) | galactosyl-glucosyl-inner core oligosaccharide lipid A + UDPglucose -> glucosyl-galactosyl-glucosyl-inner core oligosaccharide lipid A + H+ + UDP | cytoplasm | 2.4.1.- | - | -
GLCTR3: glucosyltransferase III (LPS core synthesis) | glucosyl-galactosyl-glucosyl-inner core oligosaccharide lipid A + UDPglucose -> glucosyl-glucosyl-galactosyl-glucosyl-inner core oligosaccharide lipid A + H+ + UDP | cytoplasm | 2.4.1.- | - | -
HEPT4: heptosyltransferase IV (LPS core synthesis) | ADP-L-glycero-D-manno-heptose + glucosyl-glucosyl-galactosyl-glucosyl-inner core oligosaccharide lipid A -> ADP + core oligosaccharide lipid A + H+ | cytoplasm | 2.4.1.56 | - | -
MOAT: 3-deoxy-D-manno-octulosonic acid transferase | CMP-3-deoxy-D-manno-octulosonate + 2,3,23-Tetrakis(beta-hydroxymyristoyl)-D-glucosaminyl-1,6-beta-D-glucosamine 1,4-bisphosphate -> CMP + H+ + KDO-lipid IV(A) | cytoplasm | 2.4.99.12 | - | -
KDOS: 3-Deoxy-D-manno-octulosonate synthase | D-Arabinose + Pyruvate -> 3-Deoxy-D-manno-2-octulosonate | cytoplasm | 4.1.2.23 | - | -
S7PIr: sedoheptulose 7-phosphate isomerase (reversible) | Sedoheptulose 7-phosphate <-> D-Glycero-D-manno-heptose 7-phosphate | cytoplasm | 5.3.1.- | - | -
GMHEPK: D-glycero-D-manno-heptose 7-phosphate kinase | ATP + D-Glycero-D-manno-heptose 7-phosphate -> ADP + D-Glycero-D-manno-heptose 1,7-bisphosphate + H+ | cytoplasm | 2.7.1.167, 2.7.7.70 | - | -
GMHEPPA: D-glycero-D-manno-heptose 1,7-bisphosphate phosphatase | D-Glycero-D-manno-heptose 1,7-bisphosphate + H2O -> D-Glycero-D-manno-heptose 1-phosphate + phosphate | cytoplasm | 3.1.3.82, 3.1.3.83 | AYS69_RS05245 | -
GMHEPAT: D-glycero-D-manno-hepose 1-phosphate adenyltransferase | ATP + D-Glycero-D-manno-heptose 1-phosphate + H+ -> ADP-D-glycero-D-manno-heptose + Diphosphate | cytoplasm | 2.7.1.167, 2.7.7.70 | - | -
AGMHE: ADP-D-glycero-D-manno-heptose epimerase | ADP-D-glycero-D-manno-heptose -> ADP-L-glycero-D-manno-heptose | cytoplasm | 5.1.3.20 | AYS69_RS05240 | -
TDPDRRr: dTDP-4-dehydrorhamnose reductase, reversible | dTDP-4-dehydro-6-deoxy-L-mannose(2-) + H+ + NADPH <-> dTDP-L-rhamnose + NADP+ | cytoplasm | 1.1.1.133 | - | -
UHGADA: UDP-3-O-acetylglucosamine deacetylase | H2O + UDP-3-O-(3-hydroxytetradecanoyl)-N-acetylglucosamine -> Acetate + UDP-3-O-(3-hydroxytetradecanoyl)-D-glucosamine | cytoplasm | 3.5.1.108 | AYS69_RS02790 or WP_000815242.1 | -
U23GAAT: UDP-3-O-(3-hydroxymyristoyl)glucosamine acyltransferase | (R)-3-Hydroxytetradecanoyl-[acyl-carrier protein] + UDP-3-O-(3-hydroxytetradecanoyl)-D-glucosamine -> acyl carrier protein + H+ + UDP-2,3-bis(3-hydroxytetradecanoyl)glucosamine | cytoplasm | 2.3.1.191 | AYS69_RS01405 | -
LPADSS: Lipid A disaccaride synthase | 2,3-Bis(3-hydroxytetradecanoyl)-beta-D-glucosaminyl 1-phosphate + UDP-2,3-bis(3-hydroxytetradecanoyl)glucosamine -> H+ + Lipid A Disaccharide + UDP | cytoplasm | 2.4.1.182 | AYS69_RS05280 or WP_001142226.1 | -
TDSK: Tetraacyldisaccharide 4kinase | ATP + Lipid A Disaccharide -> ADP + H+ + 2,3,23-Tetrakis(beta-hydroxymyristoyl)-D-glucosaminyl-1,6-beta-D-glucosamine 1,4-bisphosphate | cytoplasm | 2.7.1.130 | AYS69_RS02435 or WP_000833897.1 | -
USHD: UDP-sugar hydrolase | H2O + UDP-2,3-bis(3-hydroxytetradecanoyl)glucosamine -> 2 H+ + 2,3-Bis(3-hydroxytetradecanoyl)-beta-D-glucosaminyl 1-phosphate + UMP | cytoplasm | 3.6.1.45 | - | -